# Porphyrin metabolism - Pseudomonas putida DLL-E4
KEGG pathway ppud00860
Organism: Pseudomonas putida DLL-E4 (Prokaryotes > Bacteria > other Gammaproteobacteria > Pseudomonas)
Genes are placed on KEGG's reference pathway by orthology. The organism may not use every step.
Class: Metabolism > Metabolism of cofactors and vitamins

Porphyrins are a group of chemical compounds with the backbone ring structure consisting of four linked pyrrole units. Metal complexes of porphyrins, as well as those of corrinoids with the one-carbon shorter ring structure, play important biological roles. They include iron-containing heme, magnesium-containing chlorophyll, nickel-containing coenzyme F430 and cobalt-containing cobamide (such as vitamin B12 coenzyme) as shown in this map.

Heme biosynthesis, plants and bacteria, glutamate => heme (module M00121, complete in this genome)
1) L-Glutamate => L-Glutamyl-tRNA(Glu). tRNA(Glu) + L-Glutamate + ATP <=> L-Glutamyl-tRNA(Glu) + Diphosphate + AMP (R05578, EC 6.1.1.17). Catalysed by glutamyl-tRNA synthetase: DW66_1853.
2) L-Glutamyl-tRNA(Glu) => (S)-4-Amino-5-oxopentanoate. L-Glutamyl-tRNA(Glu) + NADPH + H+ <=> (S)-4-Amino-5-oxopentanoate + tRNA(Glu) + NADP+ (R04109, EC 1.2.1.70). Catalysed by glutamyl-tRNA reductase: DW66_0751.
3) (S)-4-Amino-5-oxopentanoate => 5-Aminolevulinate. 5-Aminolevulinate <=> (S)-4-Amino-5-oxopentanoate (R02272, EC 5.4.3.8). Catalysed by glutamate-1-semialdehyde 2,1-aminomutase: DW66_5017.
4) 5-Aminolevulinate => Porphobilinogen. 2 5-Aminolevulinate <=> Porphobilinogen + 2 H2O (R00036, EC 4.2.1.24). Catalysed by porphobilinogen synthase: DW66_3265.
5) Porphobilinogen => Hydroxymethylbilane. 4 Porphobilinogen + H2O <=> Hydroxymethylbilane + 4 Ammonia (R00084, EC 2.5.1.61). Catalysed by hydroxymethylbilane synthase: DW66_0175.
6) Hydroxymethylbilane => Uroporphyrinogen III. Hydroxymethylbilane <=> Uroporphyrinogen III + H2O (R03165, EC 4.2.1.75). Catalysed by uroporphyrinogen-III synthase: DW66_0176.
7) Uroporphyrinogen III => Coproporphyrinogen III. Uroporphyrinogen III <=> Coproporphyrinogen III + 4 CO2 (R03197, EC 4.1.1.37). Catalysed by uroporphyrinogen decarboxylase: DW66_5310.
8) Coproporphyrinogen III => Protoporphyrinogen IX. Coproporphyrinogen III + Oxygen <=> Protoporphyrinogen IX + 2 CO2 + 2 H2O (R03220, EC 1.3.3.3). Catalysed by coproporphyrinogen III oxidase: DW66_0048. Alternatively: Coproporphyrinogen III + 2 S-Adenosyl-L-methionine <=> Protoporphyrinogen IX + 2 CO2 + 2 L-Methionine + 2 5'-Deoxyadenosine (R06895, EC 1.3.98.3). Catalysed by oxygen-independent coproporphyrinogen III oxidase: DW66_4094.
9) Protoporphyrinogen IX => Protoporphyrin. Protoporphyrinogen IX + 3 Acceptor <=> Protoporphyrin + 3 Reduced acceptor (R12605, EC 1.3.99.-). Catalysed by protoporphyrinogen IX oxidase: DW66_0439.
10) Protoporphyrin => Heme. Protoporphyrin + Fe2+ <=> Heme + 2 H+ (R00310, EC 4.98.1.1). Catalysed by protoporphyrin/coproporphyrin ferrochelatase: DW66_0763.

Cobalamin biosynthesis, cobyrinate a,c-diamide => cobalamin (module M00122, complete in this genome)
1) Cob(II)yrinate a,c diamide => Adenosyl cobyrinate a,c diamide. 2 ATP + 2 Cob(II)yrinate a,c diamide + [Reduced NADPH---hemoprotein reductase] <=> 2 Triphosphate + 2 Adenosyl cobyrinate a,c diamide + [Oxidized NADPH---hemoprotein reductase] (R12184, EC 2.5.1.17). Catalysed by cob(I)alamin adenosyltransferase: DW66_4734; cob(I)alamin adenosyltransferase: DW66_1245, DW66_1607.
2) Adenosyl cobyrinate a,c diamide => Adenosyl cobyrinate hexaamide. Adenosyl cobyrinate a,c diamide + 4 L-Glutamine + 4 ATP + 4 H2O <=> Adenosyl cobyrinate hexaamide + 4 L-Glutamate + 4 Orthophosphate + 4 ADP (R05225, EC 6.3.5.10). Catalysed by adenosylcobyric acid synthase: DW66_1250, DW66_1612.
3) Adenosyl cobyrinate hexaamide => Adenosyl cobinamide. ATP + Adenosyl cobyrinate hexaamide + (R)-1-Aminopropan-2-ol <=> ADP + Orthophosphate + Adenosyl cobinamide (R07302, EC 6.3.1.10). Catalysed by cobalamin biosynthesis protein CobC: DW66_1249, DW66_1611; adenosylcobinamide-phosphate synthase: DW66_1248, DW66_1610.
4) Adenosyl cobinamide => Adenosyl cobinamide phosphate. Adenosyl cobinamide + ATP <=> Adenosyl cobinamide phosphate + ADP (R05221, EC 2.7.1.156). Catalysed by adenosylcobinamide kinase / adenosylcobinamide-phosphate guanylyltransferase: DW66_1251, DW66_1613. Alternatively: Adenosyl cobinamide + GTP <=> Adenosyl cobinamide phosphate + GDP (R06558, EC 2.7.1.156). Catalysed by adenosylcobinamide kinase / adenosylcobinamide-phosphate guanylyltransferase: DW66_1251, DW66_1613.
  Alternative to steps 3-4: Adenosyl cobyrinate hexaamide => Adenosyl cobinamide phosphate. Adenosyl cobyrinate hexaamide + D-1-Aminopropan-2-ol O-phosphate + ATP <=> Adenosyl cobinamide phosphate + ADP + Orthophosphate (R06529, EC 6.3.1.10). Catalysed by cobalamin biosynthesis protein CobC: DW66_1249, DW66_1611; adenosylcobinamide-phosphate synthase: DW66_1248, DW66_1610.
5) Adenosyl cobinamide phosphate => Adenosine-GDP-cobinamide. Adenosyl cobinamide phosphate + GTP <=> Adenosine-GDP-cobinamide + Diphosphate (R05222, EC 2.7.7.62). Catalysed by adenosylcobinamide kinase / adenosylcobinamide-phosphate guanylyltransferase: DW66_1251, DW66_1613.
6) New starting compound: Dimethylbenzimidazole => N1-(5-Phospho-alpha-D-ribosyl)-5,6-dimethylbenzimidazole. Nicotinate D-ribonucleotide + Dimethylbenzimidazole <=> Nicotinate + N1-(5-Phospho-alpha-D-ribosyl)-5,6-dimethylbenzimidazole + H+ (R04148, EC 2.4.2.21). Catalysed by nicotinate-nucleotide--dimethylbenzimidazole phosphoribosyltransferase: DW66_1252, DW66_1614.
7) N1-(5-Phospho-alpha-D-ribosyl)-5,6-dimethylbenzimidazole => alpha-Ribazole. N1-(5-Phospho-alpha-D-ribosyl)-5,6-dimethylbenzimidazole + H2O <=> alpha-Ribazole + Orthophosphate (R04594, EC 3.1.3.73). Catalysed by alpha-ribazole phosphatase: DW66_1253, DW66_1615.
8) Adenosine-GDP-cobinamide + alpha-Ribazole => Cobamide coenzyme. Cobamide coenzyme + GMP <=> Adenosine-GDP-cobinamide + alpha-Ribazole (R05223, EC 2.7.8.26). Catalysed by adenosylcobinamide-GDP ribazoletransferase: DW66_1254, DW66_1616.

Siroheme biosynthesis, glutamyl-tRNA => siroheme (module M00846, complete in this genome)
1) L-Glutamyl-tRNA(Glu) => (S)-4-Amino-5-oxopentanoate. Reaction R04109 (DW66_0751), as in step 2 of module M00121.
2) (S)-4-Amino-5-oxopentanoate => 5-Aminolevulinate. Reaction R02272 (DW66_5017), as in step 3 of module M00121.
3) 5-Aminolevulinate => Porphobilinogen. Reaction R00036 (DW66_3265), as in step 4 of module M00121.
4) Porphobilinogen => Hydroxymethylbilane. Reaction R00084 (DW66_0175), as in step 5 of module M00121.
5) Hydroxymethylbilane => Uroporphyrinogen III. Reaction R03165 (DW66_0176), as in step 6 of module M00121.
6) Uroporphyrinogen III => Precorrin 2. 2 S-Adenosyl-L-methionine + Uroporphyrinogen III <=> 2 S-Adenosyl-L-homocysteine + Precorrin 2 (R03194, EC 2.1.1.107). Catalysed by uroporphyrin-III C-methyltransferase / precorrin-2 dehydrogenase / sirohydrochlorin ferrochelatase: DW66_3855; uroporphyrin-III C-methyltransferase: DW66_1945; uroporphyrin-III C-methyltransferase: DW66_0177.
7) Precorrin 2 => Sirohydrochlorin. Precorrin 2 + NAD+ <=> Sirohydrochlorin + NADH + H+ (R03947, EC 1.3.1.76). Catalysed by uroporphyrin-III C-methyltransferase / precorrin-2 dehydrogenase / sirohydrochlorin ferrochelatase: DW66_3855.
8) Sirohydrochlorin => Siroheme. Siroheme + 2 H+ <=> Fe2+ + Sirohydrochlorin (R02864, EC 4.99.1.4). Catalysed by uroporphyrin-III C-methyltransferase / precorrin-2 dehydrogenase / sirohydrochlorin ferrochelatase: DW66_3855.

Cobalamin biosynthesis, anaerobic, uroporphyrinogen III => sirohydrochlorin => cobyrinate a,c-diamide (module M00924, partly present)
1) Uroporphyrinogen III => Precorrin 2. Reaction R03194 (DW66_3855, DW66_1945, DW66_0177), as in step 6 of module M00846.
2) Precorrin 2 => Sirohydrochlorin. Reaction R03947 (DW66_3855), as in step 7 of module M00846.
3) Sirohydrochlorin => Cobalt-sirohydrochlorin. Reaction R05807. No gene is listed for this step.
4) Cobalt-sirohydrochlorin => Cobalt-factor III. Cobalt-sirohydrochlorin + S-Adenosyl-L-methionine <=> Cobalt-factor III + S-Adenosyl-L-homocysteine (R05808, EC 2.1.1.151). Catalysed by precorrin-2/cobalt-factor-2 C20-methyltransferase: DW66_5062.
5) Cobalt-factor III => Cobalt-precorrin 4. S-Adenosyl-L-methionine + Cobalt-factor III + Reduced acceptor <=> S-Adenosyl-L-homocysteine + Cobalt-precorrin 4 + Acceptor (R11580, EC 2.1.1.272). Catalysed by cobalt-precorrin 5A hydrolase / cobalt-factor III methyltransferase / precorrin-3B C17-methyltransferase: DW66_5061.
6) Cobalt-precorrin 4 => Cobalt-precorrin 5A. Cobalt-precorrin 4 + S-Adenosyl-L-methionine <=> Cobalt-precorrin 5A + S-Adenosyl-L-homocysteine (R05810, EC 2.1.1.271). Catalysed by precorrin-4/cobalt-precorrin-4 C11-methyltransferase: DW66_3145.
7) Cobalt-precorrin 5A => Cobalt-precorrin 5B. Cobalt-precorrin 5A + H2O <=> Cobalt-precorrin 5B + Acetaldehyde (R07772, EC 3.7.1.12). Catalysed by cobalt-precorrin 5A hydrolase: DW66_3144; cobalt-precorrin 5A hydrolase / cobalt-factor III methyltransferase / precorrin-3B C17-methyltransferase: DW66_5061.
8) Cobalt-precorrin 5B => Cobalt-precorrin 6. Cobalt-precorrin 5B + S-Adenosyl-L-methionine <=> Cobalt-precorrin 6 + S-Adenosyl-L-homocysteine (R07773, EC 2.1.1.195). Catalysed by cobalt-precorrin-5B (C1)-methyltransferase: DW66_5067.
9) Cobalt-precorrin 6 => Cobalt-dihydro-precorrin 6. Cobalt-precorrin 6 + NADH + H+ <=> Cobalt-dihydro-precorrin 6 + NAD+ (R05812, EC 1.3.1.106). Catalysed by precorrin-6A/cobalt-precorrin-6A reductase: DW66_5068.
10) Cobalt-dihydro-precorrin 6 => Cobalt-precorrin 7. Cobalt-dihydro-precorrin 6 + S-Adenosyl-L-methionine <=> Cobalt-precorrin 7 + S-Adenosyl-L-homocysteine + CO2 (R07774, EC 2.1.1.196). Catalysed by precorrin-6B C5,15-methyltransferase / cobalt-precorrin-6B C5,C15-methyltransferase: DW66_5066.
11) Cobalt-precorrin 7 => Cobalt-precorrin 8. Cobalt-precorrin 7 + S-Adenosyl-L-methionine <=> Cobalt-precorrin 8 + S-Adenosyl-L-homocysteine (R07775, EC 2.1.1.289). Catalysed by precorrin-6B C5,15-methyltransferase / cobalt-precorrin-6B C5,C15-methyltransferase: DW66_5066.
12) Cobalt-precorrin 8 <=> Cobyrinate (R05814, EC 5.4.99.60). Catalysed by precorrin-8X/cobalt-precorrin-8 methylmutase: DW66_5063.
13) Cobyrinate => Cob(II)yrinate a,c diamide. Cobyrinate + 2 L-Glutamine + 2 ATP + 2 H2O <=> Cob(II)yrinate a,c diamide + 2 L-Glutamate + 2 ADP + 2 Orthophosphate (R05815, EC 6.3.5.11). Catalysed by cobyrinic acid a,c-diamide synthase: DW66_1246, DW66_1608.

Cobalamin biosynthesis, aerobic, uroporphyrinogen III => precorrin 2 => cobyrinate a,c-diamide (module M00925, partly present)
1) Uroporphyrinogen III => Precorrin 2. Reaction R03194 (DW66_3855, DW66_1945, DW66_0177), as in step 6 of module M00846.
2) Precorrin 2 => Precorrin 3A. S-Adenosyl-L-methionine + Precorrin 2 <=> S-Adenosyl-L-homocysteine + Precorrin 3A + H+ (R03948, EC 2.1.1.130). Catalysed by precorrin-2/cobalt-factor-2 C20-methyltransferase: DW66_5062.
3) Precorrin 3A => Precorrin 3B. Precorrin 3A + Oxygen + NADH + H+ <=> Precorrin 3B + NAD+ + H2O (R05217, EC 1.14.13.83). Catalysed by precorrin-3B synthase: DW66_5064.
4) Precorrin 3B => Precorrin 4. S-Adenosyl-L-methionine + Precorrin 3B <=> S-Adenosyl-L-homocysteine + Precorrin 4 (R05180, EC 2.1.1.131). Catalysed by cobalt-precorrin 5A hydrolase / cobalt-factor III methyltransferase / precorrin-3B C17-methyltransferase: DW66_5061.
5) Precorrin 4 => Precorrin 5. S-Adenosyl-L-methionine + Precorrin 4 <=> S-Adenosyl-L-homocysteine + Precorrin 5 (R05181, EC 2.1.1.133). Catalysed by precorrin-4/cobalt-precorrin-4 C11-methyltransferase: DW66_3145.
6) Precorrin 5 => Precorrin 6X. Precorrin 6X + Acetate + S-Adenosyl-L-homocysteine <=> Precorrin 5 + S-Adenosyl-L-methionine + H2O (R05219, EC 2.1.1.152). Catalysed by precorrin-6A synthase: DW66_3660.
7) Precorrin 6X => Precorrin 6Y. Precorrin 6Y + NADP+ <=> Precorrin 6X + NADPH + H+ (R05150, EC 1.3.1.54). Catalysed by precorrin-6A/cobalt-precorrin-6A reductase: DW66_5068.
8) Precorrin 6Y => Precorrin 8X. 2 S-Adenosyl-L-methionine + Precorrin 6Y <=> 2 S-Adenosyl-L-homocysteine + Precorrin 8X + CO2 (R05149, EC 2.1.1.132). Catalysed by precorrin-6B C5,15-methyltransferase / cobalt-precorrin-6B C5,C15-methyltransferase: DW66_5066.
9) Precorrin 8X <=> Hydrogenobyrinate (R05177, EC 5.4.99.61). Catalysed by precorrin-8X/cobalt-precorrin-8 methylmutase: DW66_5063.
10) Hydrogenobyrinate => Hydrogenobyrinate a,c diamide. Hydrogenobyrinate + 2 L-Glutamine + 2 ATP + 2 H2O <=> Hydrogenobyrinate a,c diamide + 2 Orthophosphate + 2 L-Glutamate + 2 ADP (R05224, EC 6.3.5.9). Catalysed by cobyrinic acid a,c-diamide synthase: DW66_1246, DW66_1608.
11) Hydrogenobyrinate a,c diamide => Cob(II)yrinate a,c diamide. Hydrogenobyrinate a,c diamide + Cobalt ion + ATP + H2O <=> Cob(II)yrinate a,c diamide + Orthophosphate + ADP + H+ (R05227, EC 6.6.1.2). Catalysed by cobaltochelatase CobN: DW66_2835.

Further reactions
  Coproporphyrin III => Fe-coproporphyrin III. Fe-coproporphyrin III + 2 H+ <=> Coproporphyrin III + Fe2+ (R11329, EC 4.99.1.9). Catalysed by protoporphyrin/coproporphyrin ferrochelatase: DW66_0763.
  Cob(I)yrinate a,c diamide => Adenosyl cobyrinate a,c diamide. Cob(I)yrinate a,c diamide + ATP <=> Adenosyl cobyrinate a,c diamide + Triphosphate (R05220, EC 2.5.1.17). Catalysed by cob(I)alamin adenosyltransferase: DW66_4734; cob(I)alamin adenosyltransferase: DW66_1245, DW66_1607.
  Uroporphyrinogen I => Coproporphyrinogen I. Uroporphyrinogen I <=> Coproporphyrinogen I + 4 CO2 (R04972, EC 4.1.1.37). Catalysed by uroporphyrinogen decarboxylase: DW66_5310.
  Protoporphyrin => Magnesium protoporphyrin. ATP + Protoporphyrin + Magnesium cation + H2O <=> ADP + Orthophosphate + Magnesium protoporphyrin + 2 H+ (R03877, EC 6.6.1.1). Catalysed by magnesium chelatase subunit I: DW66_2836.
  Fe2+ => Fe3+. Oxygen + 4 Fe2+ + 4 H+ <=> 4 Fe3+ + 2 H2O (R00078, EC 1.16.3.1). Catalysed by bacterioferritin: DW66_0492, DW66_4564, DW66_5093.
  Heme => Heme O. Heme + H2O + trans,trans-Farnesyl diphosphate <=> Heme O + Diphosphate (R07411, EC 2.5.1.141). Catalysed by heme o synthase: DW66_0085, DW66_0832.
  Heme O => Heme A. Heme O + H2O + 2 Acceptor <=> Heme A + 2 Reduced acceptor (R07412, EC 1.17.99.9). Catalysed by heme a synthase: DW66_0084.
  Heme => Biliverdin-IX-delta + Fe2+. Heme + 3 Reduced acceptor + 3 Oxygen <=> Biliverdin-IX-delta + CO + Fe2+ + 3 Acceptor + 3 H2O (R11816, EC 1.14.99.58). Catalysed by heme oxygenase (biliverdin-IX-beta and delta-forming): DW66_0993, DW66_1318; heme oxygenase (biliverdin-IX-beta and delta-forming): DW66_4725.
  Heme => Biliverdin-IX-beta + Fe2+. Heme + 3 Reduced acceptor + 3 Oxygen <=> Biliverdin-IX-beta + CO + Fe2+ + 3 Acceptor + 3 H2O (R11817, EC 1.14.99.58). Catalysed by heme oxygenase (biliverdin-IX-beta and delta-forming): DW66_0993, DW66_1318; heme oxygenase (biliverdin-IX-beta and delta-forming): DW66_4725.
  Cob(I)alamin => Cobamide coenzyme. ATP + Cob(I)alamin <=> Triphosphate + Cobamide coenzyme (R01492, EC 2.5.1.17). Catalysed by cob(I)alamin adenosyltransferase: DW66_4734; cob(I)alamin adenosyltransferase: DW66_1245, DW66_1607.
  Cobinamide => Adenosyl cobinamide. ATP + Cobinamide <=> Triphosphate + Adenosyl cobinamide (R07268, EC 2.5.1.17). Catalysed by cob(I)alamin adenosyltransferase: DW66_4734; cob(I)alamin adenosyltransferase: DW66_1245, DW66_1607.

Modules complete in this genome
  Heme biosynthesis, plants and bacteria, glutamate => heme (M00121)
  Cobalamin biosynthesis, cobyrinate a,c-diamide => cobalamin (M00122)
  Siroheme biosynthesis, glutamyl-tRNA => siroheme (M00846)
